Purine catabolism in an organism or community that the file does not name
Subsystem of Pseudomonas_A_stutzeri_MAG_01_testmultiplegenomes (TheMEMOLab/SalmonMicrobialGenomeAtlas_SMGA), a genome-scale metabolic model of an organism or community that the file does not name. It holds 14 reactions and 16 genes.

- 5-Hydroxyisourate + H2O ⇌ 5-Hydroxy-2-oxo-4-ureido-2,5-dihydro-1H-imidazole-5-carboxylate + H+ in the cytosol. 5-Hydroxyisourate amidohydrolase, encoded by Pseudomonas_A_stutzeri_MAG_01__testmultiplegenomes.RAST.CDS.2043 or Pseudomonas_A_stutzeri_MAG_01__testmultiplegenomes.RAST.CDS.1042.
- Adenosine + H2O + H+ → Inosine + Ammonium in the cytosol. Adenosine Deaminase (EC 3.5.4.4), encoded by Pseudomonas_A_stutzeri_MAG_01__testmultiplegenomes.RAST.CDS.1732.
- Inosine + phosphate ⇌ Hypoxanthine + alpha-D-Ribose 1-phosphate in the cytosol. Purine-Nucleoside Phosphorylase (Inosine) (EC 2.4.2.1, 2.4.2.15), encoded by Pseudomonas_A_stutzeri_MAG_01__testmultiplegenomes.RAST.CDS.578.
- Deoxyinosine + phosphate ⇌ 2-Deoxy-D-ribose 1-phosphate + Hypoxanthine in the cytosol. Purine-Nucleoside Phosphorylase (Deoxyinosine) (EC 2.4.2.1, 2.4.2.4), encoded by Pseudomonas_A_stutzeri_MAG_01__testmultiplegenomes.RAST.CDS.578.
- 2-deoxyadenosine + phosphate ⇌ 2-Deoxy-D-ribose 1-phosphate + Adenine in the cytosol. Purine-Nucleoside Phosphorylase (Deoxyadenosine) (EC 2.4.2.1), encoded by Pseudomonas_A_stutzeri_MAG_01__testmultiplegenomes.RAST.CDS.578.
- Deoxyguanosine + phosphate ⇌ 2-Deoxy-D-ribose 1-phosphate + Guanine in the cytosol. Purine-Nucleoside Phosphorylase (Deoxyguanosine) (EC 2.4.2.1, 2.4.2.4), encoded by Pseudomonas_A_stutzeri_MAG_01__testmultiplegenomes.RAST.CDS.578.
- Guanine + H2O + H+ → Ammonium + Xanthine in the cytosol. Guanine Deaminase (EC 3.5.4.3), encoded by Pseudomonas_A_stutzeri_MAG_01__testmultiplegenomes.RAST.CDS.2051 or Pseudomonas_A_stutzeri_MAG_01__testmultiplegenomes.RAST.CDS.2057.
- Diphosphate + Xanthosine 5-phosphate ⇌ 5-Phospho-alpha-D-ribose 1-diphosphate + Xanthine in the cytosol. Xanthine phosphoribosyltransferase, reversible, encoded by Pseudomonas_A_stutzeri_MAG_01__testmultiplegenomes.RAST.CDS.2834.
- H2O + NAD+ + Xanthine → H+ + NADH + Urate in the cytosol. Xanthine:NAD+ Oxidoreductase, encoded by Pseudomonas_A_stutzeri_MAG_01__testmultiplegenomes.RAST.CDS.2407 or (Pseudomonas_A_stutzeri_MAG_01__testmultiplegenomes.RAST.CDS.2053 and Pseudomonas_A_stutzeri_MAG_01__testmultiplegenomes.RAST.CDS.2054 and Pseudomonas_A_stutzeri_MAG_01__testmultiplegenomes.RAST.CDS.2054).
- Guanosine + phosphate ⇌ Guanine + alpha-D-Ribose 1-phosphate in the cytosol. Purine-Nucleoside Phosphorylase (Guanosine) (EC 2.4.2.1, 2.4.2.15), encoded by Pseudomonas_A_stutzeri_MAG_01__testmultiplegenomes.RAST.CDS.578.
- allantoate + H2O ⇌ (-)-Ureidoglycolate + Urea in the cytosol. Allantoate amidinohydrolase, encoded by Pseudomonas_A_stutzeri_MAG_01__testmultiplegenomes.RAST.CDS.2040.
- P1,P5-Bis(5-adenosyl) pentaphosphate + H2O → ADP + ATP + 2 H+ in the cytosol. Ap5A hydrolase (EC 3.6.1.61), encoded by Pseudomonas_A_stutzeri_MAG_01__testmultiplegenomes.RAST.CDS.4223.
- H2O + IMP → Inosine + phosphate in the cytosol. 5-Nucleotidase (IMP) (EC 3.1.3.5, 3.1.3.99), encoded by Pseudomonas_A_stutzeri_MAG_01__testmultiplegenomes.RAST.CDS.2650 or Pseudomonas_A_stutzeri_MAG_01__testmultiplegenomes.RAST.CDS.1421 or Pseudomonas_A_stutzeri_MAG_01__testmultiplegenomes.RAST.CDS.4158.
- GTP + H2O → GMP + H+ + Diphosphate in the cytosol. Guanosine 5-Triphosphate Pyrophosphohydrolase, encoded by Pseudomonas_A_stutzeri_MAG_01__testmultiplegenomes.RAST.CDS.1958.